One subsystem of SRR9220387.asm1 (Gibbons-Lab/2021_microbiome_course_data), a genome-scale metabolic model of an organism or community that the file does not name: 57 reactions and 23 genes.
The model file names no subsystems; reactions are grouped by the subsystem or pathway that their identifiers have in BiGG, VMH, KEGG or MetaCyc, so a group may be only a fragment of its pathway.

1. Acyl-CoA dehydrogenase (octadecanoyl-CoA)
   Flavin adenine dinucleotide oxidized + Stearoyl-CoA (n-C18:0CoA) <=> Flavin adenine dinucleotide reduced + Trans-Octadec-2-enoyl-CoA  (cytosol)
   Genes: k141_26_113 or k141_44_97

2. 3-cis-2-trans-enoyl-CoA isomerase, EC 5.3.3.8
   Octadecenoyl-CoA (n-C18:1CoA) <=> Trans-Octadec-2-enoyl-CoA  (cytosol)
   Genes: k141_129_80 or k141_1_12 or k141_1_13 or k141_44_100

3. 3-hydroxyacyl-CoA dehydratase (3-hydroxyoctadecanoyl-CoA), EC 4.2.1.134, 4.2.1.17
   (S)-3-Hydroxyoctadecanoyl-CoA <=> H2O + Trans-Octadec-2-enoyl-CoA  (cytosol)
   Genes: k141_129_80 or k141_1_12 or k141_1_13 or k141_44_100 or k141_89_88

4. 3-cis-2-trans-enoyl-CoA isomerase, EC 5.3.3.8
   Tetradecenoyl-CoA (n-C14:1CoA) <=> Trans-Tetradec-2-enoyl-CoA  (cytosol)
   Genes: k141_129_80 or k141_1_12 or k141_1_13 or k141_44_100

5. Acyl-CoA dehydrogenase (tetradecanoyl-CoA), EC 1.3.3.6, 1.3.8.7, 1.3.8.8, 1.3.8.9, 1.3.99.-, 1.3.99.3
   Flavin adenine dinucleotide oxidized + Tetradecanoyl-CoA (n-C14:0CoA) <=> Flavin adenine dinucleotide reduced + Trans-Tetradec-2-enoyl-CoA  (cytosol)
   Genes: k141_26_113 or k141_44_97

6. 3-hydroxyacyl-CoA dehydratase (3-hydroxytetradecanoyl-CoA), EC 4.2.1.17, 4.2.1.74
   (S)-3-Hydroxytetradecanoyl-CoA <=> H2O + Trans-Tetradec-2-enoyl-CoA  (cytosol)
   Genes: k141_129_80 or k141_1_11 or k141_1_12 or k141_1_13 or k141_44_100 or k141_89_88

7. 3-cis-2-trans-enoyl-CoA isomerase, EC 5.3.3.8
   Hexadecenoyl-CoA (n-C16:1CoA) <=> Trans-Hexadec-2-enoyl-CoA  (cytosol)
   Genes: k141_129_80 or k141_1_12 or k141_1_13 or k141_44_100

8. Acyl-CoA dehydrogenase (hexadecanoyl-CoA), EC 1.3.3.6, 1.3.8.7, 1.3.8.8, 1.3.8.9, 1.3.99.-, 1.3.99.3
   Flavin adenine dinucleotide oxidized + Palmitoyl-CoA (n-C16:0CoA) <=> Flavin adenine dinucleotide reduced + Trans-Hexadec-2-enoyl-CoA  (cytosol)
   Genes: k141_26_113 or k141_44_97

9. 3-hydroxyacyl-CoA dehydratase (3-hydroxyhexadecanoyl-CoA), EC 4.2.1.17, 4.2.1.74
   (S)-3-Hydroxyhexadecanoyl-CoA <=> H2O + Trans-Hexadec-2-enoyl-CoA  (cytosol)
   Genes: k141_129_80 or k141_1_12 or k141_1_13 or k141_44_100 or k141_89_88

10. 3-ketoacyl-CoA thiolase
   3-Oxododecanoyl-CoA + Coenzyme A => Acetyl-CoA + Decanoyl-CoA (n-C10:0CoA)  (cytosol)
   Genes: k141_129_79 or k141_147_175 or k141_89_89

11. Acetyl-CoA C-acetyltransferase, EC 2.3.1.9
   2 Acetyl-CoA <=> Acetoacetyl-CoA + Coenzyme A  (cytosol)
   Genes: k141_129_79 or k141_147_175 or k141_1_9 or k141_37_185 or k141_89_89

12. 3-hydroxyacyl-CoA dehydrogenase (acetoacetyl-CoA), EC 1.1.1.35
   Acetoacetyl-CoA + H+ + Nicotinamide adenine dinucleotide - reduced <=> (S)-3-Hydroxybutanoyl-CoA + Nicotinamide adenine dinucleotide  (cytosol)
   Genes: k141_129_80 or k141_148_119 or k141_1_11 or k141_89_88

13. 3-hydroxyacyl-CoA dehydratase (3-hydroxybutanoyl-CoA), EC 4.2.1.150, 4.2.1.17, 4.2.1.55
   (S)-3-Hydroxybutanoyl-CoA <=> Crotonoyl-CoA + H2O  (cytosol)
   Genes: k141_129_80 or k141_1_12 or k141_1_13 or k141_44_100 or k141_89_88

14. Acyl-CoA dehydrogenase (butanoyl-CoA)
   Crotonoyl-CoA + Flavin adenine dinucleotide reduced => Butanoyl-CoA + Flavin adenine dinucleotide oxidized  (cytosol)
   Genes: k141_48_17 or k141_48_21

15. Acetyl-CoA C-acyltransferase (butanoyl-CoA) (r), EC 2.3.1.16, 2.3.1.9
   Acetyl-CoA + Butanoyl-CoA <=> 3-Oxohexanoyl-CoA + Coenzyme A  (cytosol)
   Genes: k141_129_79 or k141_147_175 or k141_37_185 or k141_89_89

16. 3-ketoacyl-CoA thiolase
   3-Oxohexanoyl-CoA + Coenzyme A => Acetyl-CoA + Butanoyl-CoA  (cytosol)
   Genes: k141_129_79 or k141_147_175 or k141_89_89

17. Acetyl-CoA C-acyltransferase (hexanoyl-CoA) (r), EC 2.3.1.9
   Acetyl-CoA + Hexanoyl-CoA (n-C6:0CoA) <=> 3-Oxooctanoyl-CoA + Coenzyme A  (cytosol)
   Genes: k141_129_79 or k141_147_175 or k141_37_185 or k141_89_89

18. 3-ketoacyl-CoA thiolase
   3-Oxooctanoyl-CoA + Coenzyme A => Acetyl-CoA + Hexanoyl-CoA (n-C6:0CoA)  (cytosol)
   Genes: k141_129_79 or k141_147_175 or k141_89_89

19. Acetyl-CoA C-acyltransferase (octanoyl-CoA) (r), EC 2.3.1.16, 2.3.1.9
   Acetyl-CoA + Octanoyl-CoA (n-C8:0CoA) <=> 3-Oxodecanoyl-CoA + Coenzyme A  (cytosol)
   Genes: k141_129_79 or k141_147_175 or k141_37_185 or k141_89_89

20. 3-ketoacyl-CoA thiolase
   3-Oxodecanoyl-CoA + Coenzyme A => Acetyl-CoA + Octanoyl-CoA (n-C8:0CoA)  (cytosol)
   Genes: k141_129_79 or k141_147_175 or k141_89_89

21. Acetyl-CoA C-acyltransferase (decanoyl-CoA) (r), EC 2.3.1.9
   Acetyl-CoA + Decanoyl-CoA (n-C10:0CoA) <=> 3-Oxododecanoyl-CoA + Coenzyme A  (cytosol)
   Genes: k141_129_79 or k141_147_175 or k141_37_185 or k141_89_89

22. 3-hydroxyacyl-CoA dehydrogenase (3-oxododecanoyl-CoA), EC 1.1.1.211, 1.1.1.35
   3-Oxododecanoyl-CoA + H+ + Nicotinamide adenine dinucleotide - reduced <=> (S)-3-Hydroxydodecanoyl-CoA + Nicotinamide adenine dinucleotide  (cytosol)
   Genes: k141_129_80 or k141_1_11 or k141_89_88

23. 3-hydroxyacyl-CoA dehydratase (3-hydroxydodecanoyl-CoA), EC 4.2.1.17, 4.2.1.74
   (S)-3-Hydroxydodecanoyl-CoA <=> Trans-Dodec-2-enoyl-CoA + H2O  (cytosol)
   Genes: k141_129_80 or k141_1_11 or k141_1_12 or k141_1_13 or k141_44_100 or k141_89_88

24. Acyl-CoA dehydrogenase (dodecanoyl-CoA), EC 1.3.3.6, 1.3.8.7, 1.3.8.8, 1.3.99.-, 1.3.99.3
   Dodecanoyl-CoA (n-C12:0CoA) + Flavin adenine dinucleotide oxidized <=> Trans-Dodec-2-enoyl-CoA + Flavin adenine dinucleotide reduced  (cytosol)
   Genes: k141_26_113 or k141_44_97

25. 3-hydroxyacyl-CoA dehydrogenase (3-oxododecanoyl-CoA), EC 1.1.1.211, 1.1.1.35
   (S)-3-Hydroxydodecanoyl-CoA + Nicotinamide adenine dinucleotide => 3-Oxododecanoyl-CoA + H+ + Nicotinamide adenine dinucleotide - reduced  (cytosol)
   Genes: k141_129_80 or k141_89_88

26. Acetyl-CoA C-acyltransferase (dodecanoyl-CoA) (r), EC 2.3.1.16, 2.3.1.9
   Acetyl-CoA + Dodecanoyl-CoA (n-C12:0CoA) <=> 3-Oxotetradecanoyl-CoA + Coenzyme A  (cytosol)
   Genes: k141_129_79 or k141_147_175 or k141_37_185 or k141_89_89

27. 3-ketoacyl-CoA thiolase
   3-Oxotetradecanoyl-CoA + Coenzyme A => Acetyl-CoA + Dodecanoyl-CoA (n-C12:0CoA)  (cytosol)
   Genes: k141_129_79 or k141_147_175 or k141_89_89

28. Acetyl-CoA C-acyltransferase (tetradecanoyl-CoA) (r), EC 2.3.1.155, 2.3.1.16, 2.3.1.9
   Acetyl-CoA + Tetradecanoyl-CoA (n-C14:0CoA) <=> 3-Oxohexadecanoyl-CoA + Coenzyme A  (cytosol)
   Genes: k141_129_79 or k141_147_175 or k141_37_185 or k141_89_89

29. 3-ketoacyl-CoA thiolase
   3-Oxohexadecanoyl-CoA + Coenzyme A => Acetyl-CoA + Tetradecanoyl-CoA (n-C14:0CoA)  (cytosol)
   Genes: k141_129_79 or k141_147_175 or k141_89_89

30. Acetyl-CoA acyltransferase (hexadecanoyl-CoA), (r)
   3-Oxooctadecanoyl-CoA + Coenzyme A <=> Acetyl-CoA + Palmitoyl-CoA (n-C16:0CoA)  (cytosol)
   Genes: k141_129_79 or k141_147_175 or k141_37_185 or k141_89_89

31. Acetyl-CoA carboxylase, EC 6.4.1.2
   Acetyl-CoA + ATP + Bicarbonate => ADP + H+ + Malonyl CoA + Phosphate  (cytosol)
   Genes: k141_141_45 or k141_152_273 or k141_152_274 or k141_89_64 or (k141_141_45 and k141_152_274) or (k141_152_273 and k141_152_274) or (k141_152_274 and k141_89_64) or (k141_141_45 and k141_152_273 and k141_152_274 and k141_89_64)

32. Malonyl-CoA-ACP transacylase, EC 2.3.1.-, 2.3.1.0, 2.3.1.39, 2.3.1.85, 2.3.1.86
   Acyl carrier protein + Malonyl CoA <=> Coenzyme A + Malonyl-[acyl-carrier protein]  (cytosol)
   Genes: k141_16_61 or (k141_16_59 and k141_16_61)

33. Acetyl-CoA:oxalate CoA-transferase
   Acetyl-CoA + Oxalate <=> Acetate + Oxalyl-CoA  (cytosol)
   Genes: k141_89_105

34. Acetyl-CoA C-acyltransferase (3-oxovaleryl-CoA)
   Acetyl-CoA + Propanoyl-CoA <=> 3-Ocopentanoyl-CoA + Coenzyme A  (cytosol)
   Genes: k141_129_79 or k141_147_175 or k141_37_185

35. 3-hydroxyacyl-CoA dehydrogenase (3-hydroxyacyl-CoA dehydrogenase (3-oxovaleryl-CoA))
   3-Ocopentanoyl-CoA + H+ + Nicotinamide adenine dinucleotide - reduced <=> 3-Hydroxypentoyl-CoA + Nicotinamide adenine dinucleotide  (cytosol)
   Genes: k141_129_80 or k141_1_11

36. 3-hydroxyacyl-CoA dehydratase (3-hydroxypentanoyl-CoA)
   3-Hydroxypentoyl-CoA <=> H2O + Pent-2-enoyl-CoA  (cytosol)
   Genes: k141_129_80 or k141_1_12 or k141_1_13 or k141_44_100

37. 3-hydroxyacyl-CoA dehydrogenase (3-oxohexadecanoyl-CoA), EC 1.1.1.211, 1.1.1.35
   3-Oxohexadecanoyl-CoA + H+ + Nicotinamide adenine dinucleotide - reduced <=> (S)-3-Hydroxyhexadecanoyl-CoA + Nicotinamide adenine dinucleotide  (cytosol)
   Genes: k141_129_80 or k141_1_11 or k141_89_88

38. 3-hydroxyacyl-CoA dehydrogenase (3-oxohexadecanoyl-CoA), EC 1.1.1.211, 1.1.1.35
   (S)-3-Hydroxyhexadecanoyl-CoA + Nicotinamide adenine dinucleotide => 3-Oxohexadecanoyl-CoA + H+ + Nicotinamide adenine dinucleotide - reduced  (cytosol)
   Genes: k141_129_80 or k141_89_88

39. 3-hydroxyacyl-CoA dehydrogenase (3-oxotetradecanoyl-CoA), EC 1.1.1.211, 1.1.1.35
   3-Oxotetradecanoyl-CoA + H+ + Nicotinamide adenine dinucleotide - reduced <=> (S)-3-Hydroxytetradecanoyl-CoA + Nicotinamide adenine dinucleotide  (cytosol)
   Genes: k141_129_80 or k141_1_11 or k141_89_88

40. 3-hydroxyacyl-CoA dehydrogenase (3-oxotetradecanoyl-CoA), EC 1.1.1.211, 1.1.1.35
   (S)-3-Hydroxytetradecanoyl-CoA + Nicotinamide adenine dinucleotide => 3-Oxotetradecanoyl-CoA + H+ + Nicotinamide adenine dinucleotide - reduced  (cytosol)
   Genes: k141_129_80 or k141_89_88

41. Acyl-CoA dehydrogenase (octanoyl-CoA), EC 1.3.3.6, 1.3.8.7, 1.3.8.8, 1.3.99.-, 1.3.99.3
   Flavin adenine dinucleotide oxidized + Octanoyl-CoA (n-C8:0CoA) <=> Flavin adenine dinucleotide reduced + Trans-Oct-2-enoyl-CoA  (cytosol)
   Genes: k141_26_113 or k141_44_97

42. 3-hydroxyacyl-CoA dehydratase (3-hydroxyoctanoyl-CoA), EC 4.2.1.17, 4.2.1.74
   (S)-3-Hydroxyoctanoyl-CoA <=> H2O + Trans-Oct-2-enoyl-CoA  (cytosol)
   Genes: k141_129_80 or k141_1_11 or k141_1_12 or k141_1_13 or k141_44_100 or k141_89_88

43. 3-hydroxyacyl-CoA dehydrogenase (3-oxodecanoyl-CoA), EC 1.1.1.211, 1.1.1.35
   3-Oxodecanoyl-CoA + H+ + Nicotinamide adenine dinucleotide - reduced <=> (S)-3-Hydroxydecanoyl-CoA + Nicotinamide adenine dinucleotide  (cytosol)
   Genes: k141_129_80 or k141_1_11 or k141_89_88

44. 3-hydroxyacyl-CoA dehydratase (3-hydroxydecanoyl-CoA), EC 4.2.1.17, 4.2.1.74
   (S)-3-Hydroxydecanoyl-CoA <=> Trans-Dec-2-enoyl-CoA + H2O  (cytosol)
   Genes: k141_129_80 or k141_1_11 or k141_1_12 or k141_1_13 or k141_44_100 or k141_89_88

45. Acyl-CoA dehydrogenase (decanoyl-CoA), EC 1.3.99.3
   Decanoyl-CoA (n-C10:0CoA) + Flavin adenine dinucleotide oxidized <=> Trans-Dec-2-enoyl-CoA + Flavin adenine dinucleotide reduced  (cytosol)
   Genes: k141_26_113 or k141_44_97

46. 3-hydroxyacyl-CoA dehydrogenase (3-oxodecanoyl-CoA), EC 1.1.1.211, 1.1.1.35
   (S)-3-Hydroxydecanoyl-CoA + Nicotinamide adenine dinucleotide => 3-Oxodecanoyl-CoA + H+ + Nicotinamide adenine dinucleotide - reduced  (cytosol)
   Genes: k141_129_80 or k141_89_88

47. Acyl-CoA dehydrogenase (hexanoyl-CoA), EC 1.3.99.3
   Flavin adenine dinucleotide oxidized + Hexanoyl-CoA (n-C6:0CoA) <=> Flavin adenine dinucleotide reduced + Trans-Hex-2-enoyl-CoA  (cytosol)
   Genes: k141_26_113 or k141_44_97

48. 3-hydroxyacyl-CoA dehydratase (3-hydroxyhexanoyl-CoA), EC 4.2.1.17, 4.2.1.74
   (S)-3-Hydroxyhexanoyl-CoA <=> H2O + Trans-Hex-2-enoyl-CoA  (cytosol)
   Genes: k141_129_80 or k141_1_11 or k141_1_12 or k141_1_13 or k141_44_100 or k141_89_88

49. 3-hydroxyacyl-CoA dehydrogenase (3-oxooctanoyl-CoA), EC 1.1.1.211, 1.1.1.35
   3-Oxooctanoyl-CoA + H+ + Nicotinamide adenine dinucleotide - reduced <=> (S)-3-Hydroxyoctanoyl-CoA + Nicotinamide adenine dinucleotide  (cytosol)
   Genes: k141_129_80 or k141_1_11 or k141_89_88

50. 3-hydroxyacyl-CoA dehydrogenase (3-oxooctanoyl-CoA), EC 1.1.1.211, 1.1.1.35
   (S)-3-Hydroxyoctanoyl-CoA + Nicotinamide adenine dinucleotide => 3-Oxooctanoyl-CoA + H+ + Nicotinamide adenine dinucleotide - reduced  (cytosol)
   Genes: k141_129_80 or k141_89_88

51. Acyl-CoA dehydrogenase (butanoyl-CoA), EC 1.3.3.6, 1.3.8.1, 1.3.8.7, 1.3.99.-, 1.3.99.3
   Butanoyl-CoA + Flavin adenine dinucleotide oxidized => Crotonoyl-CoA + Flavin adenine dinucleotide reduced  (cytosol)
   Genes: k141_26_113 or k141_44_97

52. 3-hydroxyacyl-CoA dehydrogenase (3-oxohexanoyl-CoA), EC 1.1.1.211, 1.1.1.35
   3-Oxohexanoyl-CoA + H+ + Nicotinamide adenine dinucleotide - reduced <=> (S)-3-Hydroxyhexanoyl-CoA + Nicotinamide adenine dinucleotide  (cytosol)
   Genes: k141_129_80 or k141_1_11 or k141_89_88

53. 3-hydroxyacyl-CoA dehydrogenase (3-oxohexanoyl-CoA), EC 1.1.1.211, 1.1.1.35
   (S)-3-Hydroxyhexanoyl-CoA + Nicotinamide adenine dinucleotide => 3-Oxohexanoyl-CoA + H+ + Nicotinamide adenine dinucleotide - reduced  (cytosol)
   Genes: k141_129_80 or k141_89_88

54. 3-hydroxyacyl-CoA dehydrogenase (acetoacetyl-CoA), EC 1.1.1.35
   (S)-3-Hydroxybutanoyl-CoA + Nicotinamide adenine dinucleotide => Acetoacetyl-CoA + H+ + Nicotinamide adenine dinucleotide - reduced  (cytosol)
   Genes: k141_129_80 or k141_1_11 or k141_89_88

55. 3-ketoacyl-CoA thiolase, EC 2.3.1.9
   Acetoacetyl-CoA + Coenzyme A => 2 Acetyl-CoA  (cytosol)
   Genes: k141_129_79 or k141_147_175 or k141_89_89

56. 3-hydroxyacyl-CoA dehydrogenase (3-oxooctadecanoyl-CoA), peroxisomal, EC 1.1.1.35
   3-Oxooctadecanoyl-CoA + H+ + Nicotinamide adenine dinucleotide - reduced <=> (S)-3-Hydroxyoctadecanoyl-CoA + Nicotinamide adenine dinucleotide  (cytosol)
   Genes: k141_129_80 or k141_1_11 or k141_89_88

57. 3-hydroxyacyl-CoA dehydrogenase (3-oxooctadecanoyl-CoA), EC 1.1.1.35
   (S)-3-Hydroxyoctadecanoyl-CoA + Nicotinamide adenine dinucleotide => 3-Oxooctadecanoyl-CoA + H+ + Nicotinamide adenine dinucleotide - reduced  (cytosol)
   Genes: k141_129_80 or k141_1_13 or k141_89_88

Genes: k141_129_79, k141_147_175, k141_89_89, k141_1_9, k141_37_185, k141_141_45, k141_152_273, k141_152_274, k141_89_64, k141_26_113, k141_44_97, k141_48_17, k141_48_21, k141_89_105, k141_129_80, k141_1_12, k141_1_13, k141_44_100, k141_89_88, k141_1_11, k141_148_119, k141_16_61, k141_16_59

Subsystem: Membrane Lipid Metabolism